AGORA2 Bacteroides cellulosilyticus DSM 14838: Alanine and aspartate metabolism
Organism: Bacteroides cellulosilyticus DSM 14838
11 reactions and 19 genes.

reaction | equation | compartment | EC | gene rule | PMID
D-alanine--D-alanine ligase (EC 6.3.2.4) | 2 D-alanine + ATP -> ADP + D-Alanyl-D-alanine + H+ + phosphate | cytosol | 6.3.2.4 | 537012.5.peg.1009 | -
L-alanine dehydrogenase | L-alanine + H2O + NAD+ -> H+ + NADH + Ammonium + Pyruvate | cytosol | 1.4.1.1 | 537012.5.394.peg | -
Alanine Racemase | L-alanine <-> D-alanine | cytosol | 5.1.1.1 | 537012.5.2787.peg | -
Argininosuccinate Lyase | N(omega)-(L-Arginino)succinate <-> L-arginine + Fumarate | cytosol | 4.3.2.1 | 537012.5.2128_26.peg or 537012.5.897_25.peg | -
Argininosuccinate Synthase | L-aspartate + ATP + L-citrulline -> AMP + N(omega)-(L-Arginino)succinate + H+ + Diphosphate | cytosol | 6.3.4.5 | 537012.5.1843_23.peg | -
Asparagine Synthase (Glutamine-Hydrolysing) | L-aspartate + ATP + L-glutamine + H2O -> AMP + L-asparagine + L-glutamate + H+ + Diphosphate | cytosol | 6.3.5.4 | 537012.5.3631_11.peg | -
L-Asparagine Amidohydrolase / Cyanoamino Acid Metabolism / Nitrogen Metabolism Ec:3.5.1.1 Ec:3.5.1.38 | L-asparagine + H2O -> L-aspartate + Ammonium | cytosol | 3.5.1.38 | 537012.5.184_16.peg or 537012.5.3657_16.peg | -
asparagine synthetase | L-aspartate + ATP + Ammonium -> AMP + L-asparagine + H+ + Diphosphate | cytosol | 6.3.1.1 | 537012.5.770.peg or 537012.5.771.peg | -
L-aspartate 4-carboxy-lyase (L-alanine-forming) | L-aspartate + H+ <-> L-alanine + CO2 | cytosol | 4.1.1.12 | 537012.5.4490.peg | -
L-aspartase | L-aspartate -> Fumarate + Ammonium | cytosol | 4.3.1.1 | 537012.5.peg.1676 or 537012.5.peg.185 or 537012.5.peg.535 | -
Aspartate Transaminase | 2-Oxoglutarate + L-aspartate <-> L-glutamate + Oxaloacetate | cytosol | 2.6.1.1 | 537012.5.1463.peg or 537012.5.2695.peg or 537012.5.3984.peg or 537012.5.691.peg | -